One subsystem of 165179.0 (lanl/friendlyNets), a genome-scale metabolic model of Segatella copri: 10 reactions and 5 genes.
The model file names no subsystems; reactions are grouped by the subsystem or pathway that their identifiers have in BiGG, VMH, KEGG or MetaCyc, so a group may be only a fragment of its pathway.

reaction | equation | compartment | EC | gene rule | PMID
ATP:pantothenate 4'-phosphotransferase | PAN + ATP -> ADP + H+ + 4-phosphopantothenate | cytosol | 2.7.1.33 | QNT66212.1 | -
(R)-4'-Phosphopantothenate:L-cysteine ligase | CTP + L-Cysteine + 4-phosphopantothenate -> (R)-4'-Phosphopantothenoyl-L-cysteine + PPi + CMP + 2 H+ | cytosol | 6.3.2.5 | QNT65937.1 | -
N-[(R)-4'-Phosphopantothenoyl]-L-cysteine carboxy-lyase | H+ + (R)-4'-Phosphopantothenoyl-L-cysteine -> CO2 + Phosphopantetheine | cytosol | 4.1.1.36 | QNT65937.1 | -
ATP:pantetheine-4'-phosphate adenylyltransferase | Phosphopantetheine + ATP -> Dephospho-CoA + PPi | cytosol | 2.7.7.3 | QNT67273.1 | -
(R)-4'-Phosphopantothenate:L-cysteine ligase | ATP + L-Cysteine + 4-phosphopantothenate -> PPi + AMP + 2 H+ + (R)-4'-Phosphopantothenoyl-L-cysteine | cytosol | 6.3.2.5, 6.3.2.51 | QNT65937.1 | -
ATP:pantothenate 4'-phosphotransferase | Pantetheine + ATP -> ADP + H+ + Phosphopantetheine | cytosol | 2.7.1.33, 2.7.1.34 | QNT66212.1 | -
CoA:apo-[acyl-carrier-protein] pantetheinephosphotransferase | CoA + apo-ACP -> Adenosine 3-5-bisphosphate + ACP | cytosol | 2.7.8.-, 2.7.8.7 | - | -
2,3-Dihydroxy-3-methylbutanoate:NADP+ oxidoreductase (isomerizing) | NADPH + H+ + ALCTT -> NADP + 2,3-Dihydroxy-isovalerate | cytosol | 1.1.1.86 | - | -
2,3-Dihydroxy-3-methylbutanoate hydro-lyase | 2,3-Dihydroxy-isovalerate -> 3-Methyl-2-oxobutanoate + H2O | cytosol | 4.2.1.9 | QNT66323.1 | -
5,10-Methylenetetrahydrofolate:3-methyl-2-oxobutanoate hydroxymethyltransferase | H2O + 3-Methyl-2-oxobutanoate + 5-10-Methylenetetrahydrofolate <-> 2-Dehydropantoate + Tetrahydrofolate | cytosol | 2.1.2.11 | QNT65842.1 | -

Genes: QNT65937.1, QNT66323.1, QNT67273.1, QNT66212.1, QNT65842.1

Subsystem: Pantothenate and CoA biosynthesis